One subsystem of Model Exported from COBRA Toolbox (emilpaulitz/PCM), a genome-scale metabolic model of an organism or community that the file does not name: 5 reactions and 2 genes.

- Glyceraldehyde 3-phosphate ⇌ Dihydroxyacetone phosphate in the chloroplast. D-glyceraldehyde-3-phosphate aldose-ketose-isomerase (EC 5.3.1.1), encoded by LOC117845549.
- H2O, water + Inositol 1-phosphate → Orthophosphate + 2 H+, proton + myo-Inositol in the chloroplast. 1D-myo-inositol 1-phosphate phosphohydrolase (EC 3.1.3.25), encoded by LOC117854542. Imported from aragem model, gpr from Uniprot
- Adenosine 5-triphosphate + H+, proton + myo-Inositol → Adenosine 5-diphosphate + 1D-myo-Inositol 3-phosphate in the chloroplast. ATP:1D-myo-inositol 3-phosphotransferase; (EC 2.7.1.64), encoded by unknown gene. Evidence and GPR from Uniprot or BRENDA
- H2O, water + 1D-myo-Inositol 3-phosphate → Orthophosphate + 2 H+, proton + myo-Inositol in the chloroplast. 1D-myo-inositol 3-phosphate phosphohydrolase (EC 3.1.3.25), encoded by LOC117854542. Imported from aragem model, gpr from Uniprot
- H2O, water + myo-Inositol 4-phosphate → Orthophosphate + 2 H+, proton + myo-Inositol in the chloroplast. 1D-myo-inositol 4-phosphate phosphohydrolase (EC 3.1.3.25), encoded by LOC117854542. Imported from aragem model, gpr from Uniprot

Subsystem: Inositol phosphate metabolism